382_genome (pavan-kumar-s/community_modelling): 5'-deoxyadenosine degradation II
Organism: an organism or community that the file does not name
7 reactions and 2 genes.

1. S-Adenosyl-L-homocysteine homocysteinylribohydrolase (rxn00143_c0), EC 3.2.2.9
   H2O + S-Adenosyl-homocysteine <-> Adenine + S-Ribosylhomocysteine  (cytosol)
   Genes: NODE_1_3469593_3468898

2. Methylthioadenosine methylthioribohydrolase (rxn01021_c0), EC 3.2.2.9, 3.2.2.16
   H2O + 5-Methylthioadenosine <-> Adenine + 5-Methylthio-D-ribose  (cytosol)
   Genes: NODE_1_3469593_3468898

3. 5'-deoxyadenosine nuclosidase (rxn08013_c0), EC 3.2.2.9
   H2O + 5'-Deoxyadenosine <-> Adenine + 5'-deoxyribose  (cytosol)
   Genes: NODE_1_3469593_3468898

4. 5'-deoxyadenosine nuclosidase (rxn13649_c0), EC 3.2.2.9
   H2O + 5'-Deoxyadenosine <-> Adenine + 5-Deoxy-D-ribose  (cytosol)
   Genes: NODE_1_3469593_3468898

5. 5-Methylthio-5-deoxy-D-ribose-1-phosphate ketol-isomerase (rxn03057_c0), EC 5.3.1.23
   methylthioribose-1-phosphate <-> methylthioribulose-1-phosphate  (cytosol)

6. S-methyl-5-thioribose-1-phosphate isomerase (rxn39251_c0), EC 5.3.1.23
   5-Deoxyribose-1-phosphate <-> 5-deoxy-D-ribulose-1-phosphate-c0  (cytosol)

7. 5-deoxyribulose-1-phosphate aldolase (rxn39252_c0), EC 4.1.2.62
   5-deoxy-D-ribulose-1-phosphate-c0 <-> Acetaldehyde + Glycerone-phosphate  (cytosol)
   Genes: NODE_1_1413196_1412561

Genes: NODE_1_3469593_3468898, NODE_1_1413196_1412561